Glycine, serine and threonine metabolism in Gardnerella vaginalis HMP9231
Subsystem of 1009464.3 (emmamglass/bacterialvaginosis_interactions), a genome-scale metabolic model of Gardnerella vaginalis HMP9231. It holds 12 reactions and 12 genes.
The model file names no subsystems; reactions are grouped by the subsystem or pathway that their identifiers have in BiGG, VMH, KEGG or MetaCyc, so a group may be only a fragment of its pathway.
Gene identifiers with a prefix, such as rsq:Rsph17025_3177, appear to be sequence matches in KEGG and can belong to other species.

reaction | equation | compartment | EC | gene rule | PMID
rxn16641_c: R09800 | Ectoine + H2O <-> (2S)-2-acetamido-4-aminobutanoate | cytosol | 3.5.4.44 | rsq:Rsph17025_3177 | -
rxn27933_c: Homoserine Dehydrogenase | L-Homoserine + NAD <-> NADH + H+ + L-Aspartate4-semialdehyde | cytosol | 1.1.1.3 | gvh:HMPREF9231_1241 | -
rxn33374_c: Aspartate-Semialdehyde Dehydrogenase | 4-Phospho-L-aspartate + NADPH + H+ <-> L-Aspartate4-semialdehyde + NADP + Phosphate | cytosol | 1.2.1.11 | gvh:HMPREF9231_1322 or kci:CKCE_0405 | -
rxn27932_c: Homoserine Dehydrogenase | NADP + L-Homoserine <-> NADPH + H+ + L-Aspartate4-semialdehyde | cytosol | 1.1.1.3 | gvh:HMPREF9231_1241 | -
rxn27724_c: Aspartate Kinase | ATP + L-Aspartate <-> ADP + 4-Phospho-L-aspartate | cytosol | 2.7.2.4 | blo:BL0493 or gvg:HMPREF0421_20042 | -
rxn30983_c: L-O-Phosphoserine phosphohydrolase | phosphoserine + H2O -> L-Serine + Phosphate | cytosol | 3.1.3.3 | gvh:HMPREF9231_0776 | -
rxn32961_c: L-Serine Ammonia-Lyase | L-Serine -> NH3 + Pyruvate | cytosol | 4.2.1.13, 4.3.1.17, 4.3.1.19 | gvg:HMPREF0421_20456 | -
rxn00692_c: 5,10-Methylenetetrahydrofolate:glycine hydroxymethyltransferase | 5-10-Methylenetetrahydrofolate + H2O + Glycine <-> L-Serine + Tetrahydrofolate | cytosol | 2.1.2.1 | - | -
rxn01964_c: L-Serine Hydro-Lyase [Adding 1-C-(Indol-3-Yl)Glycerol 3-Phosphate; L-Tryptophan And Glyceraldehyde-3-Phosphate-Forming] | L-Serine + Indoleglycerol phosphate <-> L-Tryptophan + H2O + Glyceraldehyde3-phosphate | cytosol | 4.2.1.20 | - | -
rxn38153_c: ATP:L-homoserine O-phosphotransferase | ATP + L-Homoserine -> ADP + H+ + O-Phospho-L-homoserine | cytosol | 2.7.1.39 | gvh:HMPREF9231_1240 or gvh:HMPREF9231_1047 | -
rxn31088_c: O-Phospho-L-homoserine phospho-lyase (adding water) | O-Phospho-L-homoserine + H2O -> L-Threonine + Phosphate | cytosol | 4.2.3.1, 4.2.99.2 | gvh:HMPREF9231_0704 | -
rxn01142_c: Creatine amidinohydrolase | Creatine + H2O -> Urea + Sarcosine | cytosol | 3.5.3.3 | bph:Bphy_6284 | -

Genes: gvh:HMPREF9231_0704, gvh:HMPREF9231_1322, kci:CKCE_0405, rsq:Rsph17025_3177, gvh:HMPREF9231_1241, blo:BL0493, gvg:HMPREF0421_20042, gvh:HMPREF9231_0776, gvg:HMPREF0421_20456, gvh:HMPREF9231_1240, gvh:HMPREF9231_1047, bph:Bphy_6284